Pyruvate metabolism in Ralstonia pickettii (strain 12D)
Subsystem of Path2Models BMID000000141290, a genome-scale metabolic model of Ralstonia pickettii (strain 12D). It holds 44 reactions and 103 genes.
The model assigns no subsystems; reactions are grouped by the KEGG pathway of their KEGG reaction, so a group may be only a fragment of its pathway. Arrows are two-way because the pipeline did not curate directions.

- CoA + acetoacetyl-CoA(4-) <=> 2 acetyl-CoA(4-) in the intracellular. Acetyl-CoA:acetyl-CoA C-acetyltransferase (EC 2.3.1.16, 2.3.1.9), encoded by Rpic12D_0134 or Rpic12D_0429 or Rpic12D_1486 or Rpic12D_1581 or Rpic12D_1587 or Rpic12D_3851. KEGG R00238.
- dihydrolipoylprotein + acetyl-CoA(4-) <=> CoA + [Dihydrolipoyllysine-residue acetyltransferase] S-acetyldihydrolipoyllysine in the intracellular. acetyl-CoA:enzyme N6-(dihydrolipoyl)lysine S-acetyltransferase (EC 2.3.1.12), encoded by Rpic12D_1618 or Rpic12D_3571 or Rpic12D_1192 or Rpic12D_1616 or Rpic12D_1619 or Rpic12D_3569 or Rpic12D_3570. KEGG R02569.
- H(+) + [Dihydrolipoyllysine-residue acetyltransferase] S-acetyldihydrolipoyllysine + Thiamine diphosphate <=> 2-Hydroxyethyl-ThPP + Enzyme N6-(lipoyl)lysine in the intracellular. R03270 (EC 1.2.4.1), encoded by Rpic12D_1619 or Rpic12D_3569 or Rpic12D_3570 or Rpic12D_1192 or Rpic12D_1616 or Rpic12D_1618 or Rpic12D_3571. KEGG R03270.
- H(+) + H(+) + pyruvate + Thiamine diphosphate <=> CO(2) + 2-Hydroxyethyl-ThPP in the intracellular. pyruvate:thiamin diphosphate acetaldehydetransferase (decarboxylating) (EC 1.2.4.1, 2.2.1.6, 4.1.1.1), encoded by Rpic12D_1619 or Rpic12D_3569 or Rpic12D_3570 or Rpic12D_1291 or Rpic12D_1904 or Rpic12D_1905 or Rpic12D_1192 or Rpic12D_1616 or Rpic12D_1618 or Rpic12D_3571 or MetaCyc_GH9Y_1646_MONOMER or MetaCyc_GH9Y_3631_MONOMER. KEGG R00014.
- H(+) + oxaloacetate + GTP <=> CO(2) + GDP(2-) + phosphoenolpyruvate in the intracellular. GTP:oxaloacetate carboxy-lyase (adding GTP;phosphoenolpyruvate-forming) (EC 4.1.1.32), encoded by Rpic12D_3416 or Rpic12D_2167 or MetaCyc_GH9Y_3477_MONOMER. KEGG R00431.
- H(+) + CO(2) + phosphoenolpyruvate + IDP <=> ITP(3-) + oxaloacetate in the intracellular. ITP:oxaloacetate carboxy-lyase (adding ITP; phosphoenolpyruvate-forming) (EC 4.1.1.32, 4.1.1.49), encoded by Rpic12D_3416 or Rpic12D_2167. KEGG R00726.
- H(+) + NADH(2-) + oxaloacetate <=> NAD(+) + (S)-malate in the intracellular. (S)-malate:NAD+ oxidoreductase (EC 1.1.1.299, 1.1.1.37, 1.1.1.38), encoded by Rpic12D_1829 or MetaCyc_GH9Y_1392_MONOMER. KEGG R00342.
- H2O + fumarate(2-) <=> (S)-malate in the intracellular. (S)-malate hydro-lyase (fumarate-forming) (EC 4.2.1.2), encoded by Rpic12D_1778 or Rpic12D_4239 or MetaCyc_GH9Y_4302_MONOMER. KEGG R01082.
- CO(2) + pyruvate + NADPH <=> NADP(+) + (S)-malate in the intracellular. (S)-Malate:NADP+ oxidoreductase(oxaloacetate-decarboxylating) (EC 1.1.1.38, 1.1.1.39, 1.1.1.40, 4.1.1.3), encoded by Rpic12D_1940 or Rpic12D_2603 or MetaCyc_GH9Y_1862_MONOMER or MetaCyc_GH9Y_1974_MONOMER or MetaCyc_GH9Y_2644_MONOMER. KEGG R00216.
- H2O + acetyl-CoA(4-) + glyoxylate <=> H(+) + CoA + (S)-malate in the intracellular. acetyl-CoA:glyoxylate C-acetyltransferase (thioester-hydrolysing, carboxymethyl-forming) (EC 2.3.3.9, 4.1.3.2), encoded by Rpic12D_1302 or MetaCyc_GH9Y_1324_MONOMER. KEGG R00472.
- NAD(+) + (S)-malate <=> NADH(2-) + CO(2) + pyruvate in the intracellular. (S)-malate:NAD+ oxidoreductase (decarboxylating) (EC 1.1.1.38, 1.1.1.39, 1.1.1.40, 4.1.1.3), encoded by Rpic12D_1940 or Rpic12D_2603 or MetaCyc_GH9Y_1862_MONOMER. KEGG R00214.
- H(+) + oxaloacetate + phosphate <=> CO(2) + H2O + phosphoenolpyruvate in the intracellular. phosphate:oxaloacetate carboxy-lyase (adding phosphate;phosphoenolpyruvate-forming) (EC 4.1.1.31), encoded by Rpic12D_2167 or Rpic12D_3416. KEGG R00345.
- H2O + pyruvate + Ubiquinone <=> CO(2) + acetate + Ubiquinol in the intracellular. pyruvate:ubiquinone oxidoreductase (EC 1.2.5.1), encoded by Rpic12D_0076. KEGG R03145.
- H2O + acetaldehyde + NAD(+) <=> 2 H(+) + NADH(2-) + acetate in the intracellular. Acetaldehyde:NAD+ oxidoreductase (EC 1.17.1.4, 1.2.1.18, 1.2.1.19, 1.2.1.21, 1.2.1.22, 1.2.1.24, 1.2.1.28, 1.2.1.3, 1.2.1.31, 1.2.1.32, 1.2.1.36, 1.2.1.39, 1.2.1.41, 1.2.1.46, 1.2.1.47, 1.2.1.48, 1.2.1.5, 1.2.1.69, 1.2.1.8, 1.5.1.12), encoded by Rpic12D_1033 or Rpic12D_2104 or Rpic12D_2161 or MetaCyc_GH9Y_4772_MONOMER or MetaCyc_GH9Y_3604_MONOMER or MetaCyc_GH9Y_4523_MONOMER or MetaCyc_GH9Y_4648_MONOMER or MetaCyc_GH9Y_4703_MONOMER or MetaCyc_GH9Y_1045_MONOMER or MetaCyc_GH9Y_1425_MONOMER or MetaCyc_GH9Y_2035_MONOMER or MetaCyc_GH9Y_2142_MONOMER or MetaCyc_GH9Y_2200_MONOMER. KEGG R00710.
- acetyl phosphate(2-) + ADP <=> acetate + ATP in the intracellular. ATP:acetate phosphotransferase (EC 2.7.2.1, 2.7.2.15), encoded by Rpic12D_4427 or MetaCyc_GH9Y_4490_MONOMER. KEGG R00315.
- H2O + acetyl-CoA(4-) <=> H(+) + CoA + acetate in the intracellular. Acetyl-CoA hydrolase (EC 3.1.2.1), encoded by Rpic12D_1400 or MetaCyc_GH9Y_1422_MONOMER. KEGG R00227.
- acetate + propionyl-CoA(4-) <=> acetyl-CoA(4-) + propionate in the intracellular. Acetyl-CoA:propanoate CoA-transferase (EC 2.8.3.1), encoded by Rpic12D_0361. KEGG R00928.
- H2O + acetyl-CoA(4-) + 3-methyl-2-oxobutanoate <=> H(+) + CoA + (2S)-2-isopropylmalate(2-) in the intracellular. acetyl-CoA:3-methyl-2-oxobutanoate C-acetyltransferase (thioester-hydrolysing, carboxymethyl-forming) (EC 2.3.3.13, 4.1.3.12), encoded by Rpic12D_1900 or Rpic12D_3729 or MetaCyc_GH9Y_3791_MONOMER or MetaCyc_GH9Y_1934_MONOMER. KEGG R01213.
- H(+) + NADH(2-) + acetyl-CoA(4-) <=> CoA + acetaldehyde + NAD(+) in the intracellular. acetaldehyde:NAD+ oxidoreductase (CoA-acetylating) (EC 1.2.1.10), encoded by Rpic12D_3542 or MetaCyc_GH9Y_4772_MONOMER or MetaCyc_GH9Y_3604_MONOMER or MetaCyc_GH9Y_4523_MONOMER or MetaCyc_GH9Y_4648_MONOMER or MetaCyc_GH9Y_4703_MONOMER or MetaCyc_GH9Y_1045_MONOMER or MetaCyc_GH9Y_1425_MONOMER or MetaCyc_GH9Y_2035_MONOMER or MetaCyc_GH9Y_2142_MONOMER or MetaCyc_GH9Y_2200_MONOMER. KEGG R00228.
- H2O + NADP(+) + acetaldehyde <=> 2 H(+) + acetate + NADPH in the intracellular. Acetaldehyde:NADP+ oxidoreductase (EC 1.2.1.3, 1.2.1.4, 1.2.1.5), encoded by Rpic12D_1033 or Rpic12D_2104 or Rpic12D_2161 or MetaCyc_GH9Y_3604_MONOMER. KEGG R00711.
- H(+) + acetate + ATP <=> diphosphate(3-) + acetyl AMP in the intracellular. ATP:acetate adenylyltransferase (EC 6.2.1.1), encoded by Rpic12D_1775 or Rpic12D_3568 or Rpic12D_4087 or Rpic12D_4255. KEGG R00316.
- H(+) + AMP + acetyl-CoA(4-) <=> CoA + acetyl AMP in the intracellular. acetyl adenylate:CoA acetyltransferase (EC 6.2.1.1), encoded by Rpic12D_1775 or Rpic12D_3568 or Rpic12D_4087 or Rpic12D_4255. KEGG R00236.
- acetyl phosphate(2-) + phosphate <=> diphosphate(3-) + acetate in the intracellular. diphosphate:acetate phosphotransferase (EC 2.7.2.12), encoded by Rpic12D_4427. KEGG R00320.
- H2O + acetyl phosphate(2-) <=> H(+) + acetate + phosphate in the intracellular. Acetyl phosphate phosphohydrolase (EC 3.6.1.7), encoded by Rpic12D_3245. KEGG R00317.
- CoA + acetate + ATP <=> acetyl-CoA(4-) + ADP + phosphate in the intracellular. Acetate:CoA ligase (ADP-forming) (EC 6.2.1.13), encoded by Rpic12D_1775 or Rpic12D_3568 or Rpic12D_4087 or Rpic12D_4255 or MetaCyc_GH9Y_3630_MONOMER or MetaCyc_GH9Y_1808_MONOMER. KEGG R00229.
- CoA + acetyl phosphate(2-) <=> acetyl-CoA(4-) + phosphate in the intracellular. acetyl-CoA:phosphate acetyltransferase (EC 2.3.1.8), encoded by Rpic12D_4426 or MetaCyc_GH9Y_4489_MONOMER. KEGG R00230.
- H(+) + malonyl-CoA(5-) + ADP + phosphate <=> acetyl-CoA(4-) + ATP + bicarbonate in the intracellular. Acetyl-CoA:carbon-dioxide ligase (ADP-forming) (EC 6.4.1.2), encoded by Rpic12D_1104 or Rpic12D_1810 or Rpic12D_2621 or Rpic12D_2622. KEGG R00742.
- pyruvate + ATP + bicarbonate <=> H(+) + oxaloacetate + ADP + phosphate in the intracellular. Pyruvate:carbon-dioxide ligase (ADP-forming) (EC 6.4.1.1), encoded by MetaCyc_GH9Y_2663_MONOMER. KEGG R00344.
- CO(2) + ADP + phosphoenolpyruvate <=> ATP + oxaloacetate in the intracellular. ATP:oxaloacetate carboxy-lyase (transphosphorylating;phosphoenolpyruvate-forming) (EC 4.1.1.49), encoded by Rpic12D_2167 or Rpic12D_3416. KEGG R00341.
- H(+) + oxaloacetate + NADPH <=> NADP(+) + (S)-malate in the intracellular. (S)-malate:NADP+ oxidoreductase (EC 1.1.1.299, 1.1.1.82), encoded by Rpic12D_1829 or MetaCyc_GH9Y_1862_MONOMER. KEGG R00343.
- CoA + pyruvate <=> acetyl-CoA(4-) + formate in the intracellular. Acetyl-CoA:formate C-acetyltransferase (EC 1.97.1.4, 2.3.1.54), encoded by Rpic12D_1192 or Rpic12D_1616 or Rpic12D_1618 or Rpic12D_1619 or Rpic12D_3569 or Rpic12D_3570 or Rpic12D_3571. KEGG R00212.
- H(+) + CO(2) + reduced ferredoxin + acetyl-CoA(4-) <=> CoA + oxidized ferredoxin + pyruvate in the intracellular. pyruvate:ferredoxin 2-oxidoreductase (CoA-acetylating) (EC 1.2.7.-, 1.2.7.1), encoded by Rpic12D_1192 or Rpic12D_1616 or Rpic12D_1618 or Rpic12D_1619 or Rpic12D_3569 or Rpic12D_3570 or Rpic12D_3571. KEGG R01196.
- pyruvate + ATP <=> H(+) + ADP + phosphoenolpyruvate in the intracellular. ATP:pyruvate 2-O-phosphotransferase (EC 2.7.1.40), encoded by Rpic12D_0479 or Rpic12D_3155 or Rpic12D_1147 or Rpic12D_1362 or Rpic12D_3918 or Rpic12D_4522 or MetaCyc_GH9Y_482_MONOMER or MetaCyc_GH9Y_3215_MONOMER. KEGG R00200.
- H2O + pyruvate + ATP <=> 2 H(+) + AMP + phosphoenolpyruvate + phosphate in the intracellular. ATP:pyruvate,water phosphotransferase (EC 2.7.9.2), encoded by Rpic12D_1362 or Rpic12D_3918 or Rpic12D_4522 or Rpic12D_0479 or Rpic12D_3155 or MetaCyc_GH9Y_3980_MONOMER or MetaCyc_GH9Y_4585_MONOMER or MetaCyc_GH9Y_1384_MONOMER. KEGG R00199.
- pyruvate + ribonucleoside triphosphate <=> ribonucleoside diphosphate + phosphoenolpyruvate in the intracellular. NTP:pyruvate O2-phosphotransferase (EC 2.7.1.40), encoded by Rpic12D_0479 or Rpic12D_3155 or Rpic12D_1362 or Rpic12D_3918 or Rpic12D_4522. KEGG R02320.
- H(+) + NADH(2-) + pyruvate <=> (R)-lactate + NAD(+) in the intracellular. (R)-Lactate:NAD+ oxidoreductase (EC 1.1.1.28), encoded by Rpic12D_3060 or MetaCyc_GH9Y_3119_MONOMER. KEGG R00704.
- 2 H(+) + pyruvate + 2 ferrocytochrome c <=> 2 ferricytochrome c + (R)-lactate in the intracellular. (R)-Lactate:ferricytochrome-c 2-oxidoreductase (EC 1.1.2.4), encoded by Rpic12D_2494. KEGG R00197.
- H(+) + (R)-lactate + glutathione <=> (R)-S-lactoylglutathionate(1-) + H2O in the intracellular. (R)-S-Lactoylglutathione hydrolase (EC 3.1.2.6), encoded by Rpic12D_1731 or Rpic12D_2116 or MetaCyc_GH9Y_1762_MONOMER or MetaCyc_GH9Y_2154_MONOMER. KEGG R01736.
- methylglyoxal + glutathione <=> (R)-S-lactoylglutathionate(1-) in the intracellular. (R)-S-Lactoylglutathione methylglyoxal-lyase (isomerizing) (EC 4.4.1.5), encoded by Rpic12D_0411 or Rpic12D_2118 or MetaCyc_GH9Y_413_MONOMER. KEGG R02530.
- H2O + NAD(+) + (R)-lactaldehyde <=> 2 H(+) + NADH(2-) + (R)-lactate in the intracellular. (R)-Lactaldehyde:NAD+ 2-oxidoreductase (EC 1.2.1.21, 1.2.1.23), no gene assigned. KEGG R01735.
- H(+) + NADH(2-) + Enzyme N6-(lipoyl)lysine <=> dihydrolipoylprotein + NAD(+) in the intracellular. enzyme N6-(dihydrolipoyl)lysine:NAD+ oxidoreductase (EC 1.8.1.4), encoded by Rpic12D_1192 or Rpic12D_1616 or Rpic12D_1190 or Rpic12D_1191 or Rpic12D_1618 or Rpic12D_1619 or Rpic12D_3569 or Rpic12D_3570 or Rpic12D_3571. KEGG R07618.
- H(+) + NADH(2-) + methylglyoxal <=> NAD(+) + (R)-lactaldehyde in the intracellular. (R)-Lactaldehyde:NAD+ oxidoreductase (EC 1.1.1.21, 1.1.1.78, 1.1.1.79), encoded by Rpic12D_0122. KEGG R02527.
- H(+) + NADH(2-) + pyruvate <=> (S)-lactate + NAD(+) in the intracellular. (S)-Lactate:NAD+ oxidoreductase (EC 1.1.1.27), no gene assigned. KEGG R00703.
- succinate(2-) + Ubiquinone <=> Ubiquinol + fumarate(2-) in the intracellular. Succinate:ubiquinone oxidoreductase (EC 1.3.5.1), encoded by Rpic12D_1824 or Rpic12D_1825 or Rpic12D_1826 or Rpic12D_1827 or Rpic12D_4489 or Rpic12D_4490 or Rpic12D_4491 or Rpic12D_4492. KEGG R02164.

Genes: Rpic12D_1033, Rpic12D_2104, Rpic12D_2161, MetaCyc_GH9Y_4772_MONOMER, MetaCyc_GH9Y_3604_MONOMER, MetaCyc_GH9Y_4523_MONOMER, MetaCyc_GH9Y_4648_MONOMER, MetaCyc_GH9Y_4703_MONOMER, MetaCyc_GH9Y_1045_MONOMER, MetaCyc_GH9Y_1425_MONOMER, MetaCyc_GH9Y_2035_MONOMER, MetaCyc_GH9Y_2142_MONOMER, MetaCyc_GH9Y_2200_MONOMER, Rpic12D_1619, Rpic12D_3569, Rpic12D_3570, Rpic12D_1291, Rpic12D_1904, Rpic12D_1905, Rpic12D_1192, Rpic12D_1616, Rpic12D_1618, Rpic12D_3571, MetaCyc_GH9Y_1646_MONOMER, MetaCyc_GH9Y_3631_MONOMER, Rpic12D_0479, Rpic12D_3155, Rpic12D_1147, Rpic12D_1362, Rpic12D_3918, Rpic12D_4522, MetaCyc_GH9Y_482_MONOMER, MetaCyc_GH9Y_3215_MONOMER, Rpic12D_1190, Rpic12D_1191, Rpic12D_3416, Rpic12D_2167, MetaCyc_GH9Y_3477_MONOMER, Rpic12D_1778, Rpic12D_4239, MetaCyc_GH9Y_4302_MONOMER, Rpic12D_1829, MetaCyc_GH9Y_1392_MONOMER, Rpic12D_0134, Rpic12D_0429, Rpic12D_1486, Rpic12D_1581, Rpic12D_1587, Rpic12D_3851, Rpic12D_1900, Rpic12D_3729, MetaCyc_GH9Y_3791_MONOMER, MetaCyc_GH9Y_1934_MONOMER, Rpic12D_3542, Rpic12D_4426, MetaCyc_GH9Y_4489_MONOMER, Rpic12D_4427, MetaCyc_GH9Y_4490_MONOMER, MetaCyc_GH9Y_3980_MONOMER, MetaCyc_GH9Y_4585_MONOMER, MetaCyc_GH9Y_1384_MONOMER, Rpic12D_0411, Rpic12D_2118, MetaCyc_GH9Y_413_MONOMER, Rpic12D_3060, MetaCyc_GH9Y_3119_MONOMER, Rpic12D_2494, Rpic12D_1731, Rpic12D_2116, MetaCyc_GH9Y_1762_MONOMER, MetaCyc_GH9Y_2154_MONOMER, Rpic12D_1940, Rpic12D_2603, MetaCyc_GH9Y_1862_MONOMER, MetaCyc_GH9Y_1974_MONOMER, MetaCyc_GH9Y_2644_MONOMER, Rpic12D_1302, MetaCyc_GH9Y_1324_MONOMER, Rpic12D_0076, Rpic12D_1775, Rpic12D_3568, Rpic12D_4087, Rpic12D_4255, Rpic12D_1400, MetaCyc_GH9Y_1422_MONOMER, Rpic12D_0361, Rpic12D_1104, Rpic12D_1810, Rpic12D_2621, Rpic12D_2622, Rpic12D_0122, Rpic12D_3245, MetaCyc_GH9Y_3630_MONOMER, MetaCyc_GH9Y_1808_MONOMER, Rpic12D_1824, Rpic12D_1825, Rpic12D_1826, Rpic12D_1827, Rpic12D_4489, Rpic12D_4490, Rpic12D_4491, Rpic12D_4492, MetaCyc_GH9Y_2663_MONOMER